Pathway: Metabolic pathways - Prunus mume (Japanese apricot) (part 6 of 12)
KEGG pathway pmum01100
Organism: Prunus mume (Japanese apricot) (Eukaryotes > Plants > Eudicots > Rose family)
The steps and any description are KEGG's general ones. This genome's genes are matched to them by orthology.

GPI-anchor biosynthesis, core oligosaccharide (module M00065, partly present)
(4) (GlcN)1 (Ino(acyl)-P)1 <=> (GlcN)1 (Ino(acyl)-P)1 (Man)1. Dolichyl phosphate D-mannose + G00145 <=> Dolichyl phosphate + G00146 (R05919, EC 2.4.1.-). Catalysed by GPI mannosyltransferase 1 subunit M: PNT1 (103334873); GPI mannosyltransferase 1 subunit X: 103336858.
(5) (GlcN)1 (Ino(acyl)-P)1 (Man)1 <=> (GlcN)1 (Ino(acyl)-P)1 (Man)2. G00146 + Dolichyl phosphate D-mannose <=> G13128 + Dolichyl phosphate (R12350, EC 2.4.1.-). Catalysed by GPI mannosyltransferase 2: 103325007.
(6) (GlcN)1 (Ino(acyl)-P)1 (Man)2 <=> (GlcN)1 (Ino(acyl)-P)1 (Man)2 (EtN)1 (P)1. G13128 + Phosphatidylethanolamine <=> G00148 + 1,2-Diacyl-sn-glycerol (R12351, EC 2.7.-.-). Catalysed by GPI ethanolamine phosphate transferase 1: 103329911.
(7) (GlcN)1 (Ino(acyl)-P)1 (Man)2 (EtN)1 (P)1 <=> (GlcN)1 (Ino(acyl)-P)1 (Man)3 (EtN)1 (P)1. Dolichyl phosphate D-mannose + G00148 <=> Dolichyl phosphate + G00149 (R05922, EC 2.4.1.-). Catalysed by GPI mannosyltransferase 3: 103323348.
(8) (GlcN)1 (Ino(acyl)-P)1 (Man)3 (EtN)1 (P)1 <=> (GlcN)1 (Ino(acyl)-P)1 (Man)3 (EtN)2 (P)2. Phosphatidylethanolamine + G00149 <=> 1,2-Diacyl-sn-glycerol + G13044 (R08107, EC 2.7.-.-). Catalysed by GPI ethanolamine phosphate transferase 2/3 subunit F: LOC103328226 (103328226); GPI ethanolamine phosphate transferase 3 subunit O: 103322203.
(9) (GlcN)1 (Ino(acyl)-P)1 (Man)3 (EtN)2 (P)2 <=> (GlcN)1 (Ino(acyl)-P)1 (Man)3 (EtN)3 (P)3. Phosphatidylethanolamine + G13044 <=> 1,2-Diacyl-sn-glycerol + G13152 (R12702, EC 2.7.-.-). Catalysed by GPI ethanolamine phosphate transferase 2/3 subunit F: LOC103328226; ethanolamine phosphate transferase 2 subunit G: 103334368.

Pimeloyl-ACP biosynthesis, BioC-BioH pathway, malonyl-ACP => pimeloyl-ACP (module M00572, partly present)
(1) Malonyl-[acyl-carrier protein] <=> Malonyl-[acp] methyl ester. Reaction R09543. No gene is listed for this step.
(2) Malonyl-[acp] methyl ester <=> 3-Ketoglutaryl-[acp] methyl ester. Malonyl-[acp] methyl ester + Malonyl-[acyl-carrier protein] <=> 3-Ketoglutaryl-[acp] methyl ester + CO2 + Acyl-carrier protein (R10115, EC 2.3.1.179). Catalysed by 3-oxoacyl-[acyl-carrier-protein] synthase II: KASI, 103327760, 103329180, 103337762, 103340622.
(3) 3-Ketoglutaryl-[acp] methyl ester <=> 3-Hydroxyglutaryl-[acp] methyl ester. 3-Ketoglutaryl-[acp] methyl ester + NADPH + H+ <=> 3-Hydroxyglutaryl-[acp] methyl ester + NADP+ (R10116, EC 1.1.1.100). Catalysed by 3-oxoacyl-[acyl-carrier protein] reductase: 103321971, 103327290, 103336023, 103336088, 103338216.
(4) 3-Hydroxyglutaryl-[acp] methyl ester <=> Enoylglutaryl-[acp] methyl ester. 3-Hydroxyglutaryl-[acp] methyl ester <=> Enoylglutaryl-[acp] methyl ester + H2O (R10117, EC 4.2.1.59). Catalysed by 3-hydroxyacyl-[acyl-carrier-protein] dehydratase: 103319171.
(5) Enoylglutaryl-[acp] methyl ester <=> Glutaryl-[acp] methyl ester. Enoylglutaryl-[acp] methyl ester + NADPH + H+ <=> Glutaryl-[acp] methyl ester + NADP+ (R10118, EC 1.3.1.10). Catalysed by enoyl-[acyl-carrier protein] reductase I: 103339423, 103341841.
(6) Glutaryl-[acp] methyl ester <=> 3-Ketopimeloyl-[acp] methyl ester. Glutaryl-[acp] methyl ester + Malonyl-[acyl-carrier protein] <=> 3-Ketopimeloyl-[acp] methyl ester + CO2 + Acyl-carrier protein (R10119, EC 2.3.1.179). Catalysed by 3-oxoacyl-[acyl-carrier-protein] synthase II: KASI, 103327760, 103329180, 103337762, 103340622.
(7) 3-Ketopimeloyl-[acp] methyl ester <=> 3-Hydroxypimeloyl-[acp] methyl ester. 3-Ketopimeloyl-[acp] methyl ester + NADPH + H+ <=> 3-Hydroxypimeloyl-[acp] methyl ester + NADP+ (R10120, EC 1.1.1.100). Catalysed by 3-oxoacyl-[acyl-carrier protein] reductase: 103321971, 103327290, 103336023, 103336088, 103338216.
(8) 3-Hydroxypimeloyl-[acp] methyl ester <=> Enoylpimeloyl-[acp] methyl ester. 3-Hydroxypimeloyl-[acp] methyl ester <=> Enoylpimeloyl-[acp] methyl ester + H2O (R10121, EC 4.2.1.59). Catalysed by 3-hydroxyacyl-[acyl-carrier-protein] dehydratase: 103319171.
(9) Enoylpimeloyl-[acp] methyl ester <=> Pimeloyl-[acyl-carrier protein] methyl ester. Enoylpimeloyl-[acp] methyl ester + NADPH + H+ <=> Pimeloyl-[acyl-carrier protein] methyl ester + NADP+ (R10122, EC 1.3.1.10). Catalysed by enoyl-[acyl-carrier protein] reductase I: 103339423, 103341841.
(10) Pimeloyl-[acyl-carrier protein] methyl ester <=> Pimeloyl-[acyl-carrier protein]. Reaction R09725. No gene is listed for this step.

Heme biosynthesis, bacteria, glutamyl-tRNA => coproporphyrin III => heme (module M00926, partly present)
(1) L-Glutamyl-tRNA(Glu) <=> (S)-4-Amino-5-oxopentanoate. Reaction R04109 (103319417, 103335812), as in step 2 of module M00121.
(2) (S)-4-Amino-5-oxopentanoate <=> 5-Aminolevulinate. Reaction R02272 (103338111), as in step 3 of module M00121.
(3) 5-Aminolevulinate <=> Porphobilinogen. Reaction R00036 (103319807), as in step 4 of module M00121.
(4) Porphobilinogen <=> Hydroxymethylbilane. Reaction R00084 (HEMC), as in step 5 of module M00121.
(5) Hydroxymethylbilane <=> Uroporphyrinogen III. Reaction R03165 (HEMD), as in step 6 of module M00121.
(6) Uroporphyrinogen III <=> Coproporphyrinogen III. Reaction R03197 (HEME1, HEME2), as in step 7 of module M00121.
(7) Coproporphyrinogen III <=> Coproporphyrin III. Coproporphyrinogen III + 3 Oxygen <=> Coproporphyrin III + 3 Hydrogen peroxide (R04178, EC 1.3.3.15). Catalysed by protoporphyrinogen/coproporphyrinogen III oxidase: 103327248, HEMG2.
(8) Coproporphyrin III <=> Fe-coproporphyrin III. Fe-coproporphyrin III + 2 H+ <=> Coproporphyrin III + Fe2+ (R11329, EC 4.99.1.9). Catalysed by protoporphyrin/coproporphyrin ferrochelatase: 103318752, 103320534.
(9) Fe-coproporphyrin III <=> Heme. Reaction R11522. No gene is listed for this step.

KDO2-lipid A biosynthesis, Raetz pathway, LpxL-LpxM type (module M00060, partly present)
(1) UDP-N-acetyl-alpha-D-glucosamine <=> UDP-3-O-(3-hydroxytetradecanoyl)-N-acetylglucosamine. (3R)-3-Hydroxytetradecanoyl-[acyl-carrier protein] + UDP-N-acetyl-alpha-D-glucosamine <=> Acyl-carrier protein + UDP-3-O-(3-hydroxytetradecanoyl)-N-acetylglucosamine (R04567, EC 2.3.1.129). Catalysed by UDP-N-acetylglucosamine acyltransferase: LPXA (103340852).
(2) UDP-3-O-(3-hydroxytetradecanoyl)-N-acetylglucosamine <=> UDP-3-O-(3-hydroxytetradecanoyl)-D-glucosamine. UDP-3-O-(3-hydroxytetradecanoyl)-N-acetylglucosamine + H2O <=> UDP-3-O-(3-hydroxytetradecanoyl)-D-glucosamine + Acetate (R04587, EC 3.5.1.108). Catalysed by UDP-3-O-[3-hydroxymyristoyl] N-acetylglucosamine deacetylase: LPXC1 (103320946).
(3) UDP-3-O-(3-hydroxytetradecanoyl)-D-glucosamine <=> UDP-2,3-bis(3-hydroxytetradecanoyl)glucosamine. UDP-3-O-(3-hydroxytetradecanoyl)-D-glucosamine + (3R)-3-Hydroxytetradecanoyl-[acyl-carrier protein] <=> UDP-2,3-bis(3-hydroxytetradecanoyl)glucosamine + Acyl-carrier protein (R04550, EC 2.3.1.191). Catalysed by UDP-3-O-[3-hydroxymyristoyl] glucosamine N-acyltransferase: 103324485.
(4) UDP-2,3-bis(3-hydroxytetradecanoyl)glucosamine <=> Lipid X. Reaction R04549. No gene is listed for this step.
(5) UDP-2,3-bis(3-hydroxytetradecanoyl)glucosamine + Lipid X <=> Lipid A disaccharide. UDP-2,3-bis(3-hydroxytetradecanoyl)glucosamine + Lipid X <=> UDP + Lipid A disaccharide (R04606, EC 2.4.1.182). Catalysed by lipid-A-disaccharide synthase: LPXB (103329172).
(6) Lipid A disaccharide <=> 2,3,2'3'-Tetrakis(3-hydroxytetradecanoyl)-D-glucosaminyl-1,6-beta-D-glucosamine 1,4'-bisphosphate. ATP + Lipid A disaccharide <=> ADP + 2,3,2'3'-Tetrakis(3-hydroxytetradecanoyl)-D-glucosaminyl-1,6-beta-D-glucosamine 1,4'-bisphosphate (R04657, EC 2.7.1.130). Catalysed by tetraacyldisaccharide 4'-kinase: 103326438.
(7) 2,3,2'3'-Tetrakis(3-hydroxytetradecanoyl)-D-glucosaminyl-1,6-beta-D-glucosamine 1,4'-bisphosphate <=> 3-Deoxy-D-manno-octulosonyl-lipid IV(A). 2,3,2'3'-Tetrakis(3-hydroxytetradecanoyl)-D-glucosaminyl-1,6-beta-D-glucosamine 1,4'-bisphosphate + CMP-3-deoxy-D-manno-octulosonate <=> 3-Deoxy-D-manno-octulosonyl-lipid IV(A) + CMP (R04658, EC 2.4.99.12). Catalysed by 3-deoxy-D-manno-octulosonic-acid transferase: KDTA (103339755).
(8) 3-Deoxy-D-manno-octulosonyl-lipid IV(A) <=> KDO2-lipid IVA. 3-Deoxy-D-manno-octulosonyl-lipid IV(A) + CMP-3-deoxy-D-manno-octulosonate <=> KDO2-lipid IVA + CMP (R05074, EC 2.4.99.13). Catalysed by 3-deoxy-D-manno-octulosonic-acid transferase: KDTA.
(9) KDO2-lipid IVA <=> Lauroyl-KDO2-lipid IV(A). Reaction R05146. No gene is listed for this step.
(10) Lauroyl-KDO2-lipid IV(A) <=> KDO2-lipid A. Reaction R05075. No gene is listed for this step.

Siroheme biosynthesis, glutamyl-tRNA => siroheme (module M00846, partly present)
(1) L-Glutamyl-tRNA(Glu) <=> (S)-4-Amino-5-oxopentanoate. Reaction R04109 (103319417, 103335812), as in step 2 of module M00121.
(2) (S)-4-Amino-5-oxopentanoate <=> 5-Aminolevulinate. Reaction R02272 (103338111), as in step 3 of module M00121.
(3) 5-Aminolevulinate <=> Porphobilinogen. Reaction R00036 (103319807), as in step 4 of module M00121.
(4) Porphobilinogen <=> Hydroxymethylbilane. Reaction R00084 (HEMC), as in step 5 of module M00121.
(5) Hydroxymethylbilane <=> Uroporphyrinogen III. Reaction R03165 (HEMD), as in step 6 of module M00121.
(6) Uroporphyrinogen III <=> Precorrin 2. 2 S-Adenosyl-L-methionine + Uroporphyrinogen III <=> 2 S-Adenosyl-L-homocysteine + Precorrin 2 (R03194, EC 2.1.1.107). Catalysed by uroporphyrin-III C-methyltransferase: UPM1 (103330515), 107880292.
(7) Precorrin 2 <=> Sirohydrochlorin. Reaction R03947. No gene is listed for this step.
(8) Sirohydrochlorin <=> Siroheme. Siroheme + 2 H+ <=> Fe2+ + Sirohydrochlorin (R02864, EC 4.99.1.4). Catalysed by sirohydrochlorin ferrochelatase: 103329819.

Adenine ribonucleotide degradation, AMP => Urate (module M00958, partly present)
(1) AMP <=> IMP. AMP + H2O <=> IMP + Ammonia (R00181, EC 3.5.4.6). Catalysed by AMP deaminase: 103321644, FAC1 (103341659).
(2) IMP <=> Inosine. IMP + H2O <=> Inosine + Orthophosphate (R01126, EC 3.1.3.5). Catalysed by 5'/3'-nucleotidase: 103324062, 103327688, 103340703.
(3) From the substrate of step 1: AMP <=> Adenosine. AMP + H2O <=> Adenosine + Orthophosphate (R00183, EC 3.1.3.5). Catalysed by 5'/3'-nucleotidase: 103324062, 103327688, 103340703.
(4) Adenosine <=> Inosine. Reaction R01560. No gene is listed for this step.
(5) Inosine <=> Hypoxanthine. Reaction R01863. No gene is listed for this step.
(6) Hypoxanthine <=> Xanthine. Hypoxanthine + NAD+ + H2O <=> Xanthine + NADH + H+ (R01768, EC 1.17.1.4). Catalysed by xanthine dehydrogenase/oxidase: LOC103326686 (103326686). Alternatively: Hypoxanthine + Oxygen + H2O <=> Xanthine + Hydrogen peroxide (R01769, EC 1.17.3.2). Catalysed by xanthine dehydrogenase/oxidase: LOC103326686.
(7) Xanthine <=> Urate. Xanthine + NAD+ + H2O <=> Urate + NADH + H+ (R02103, EC 1.17.1.4). Catalysed by xanthine dehydrogenase/oxidase: LOC103326686. Alternatively: Xanthine + H2O + Oxygen <=> Urate + Hydrogen peroxide (R02107, EC 1.17.3.2). Catalysed by xanthine dehydrogenase/oxidase: LOC103326686.

Ubiquinone biosynthesis, eukaryotes, 4-hydroxybenzoate + polyprenyl-PP => ubiquinone (module M00128, partly present)
(1) 4-Hydroxybenzoate + all-trans-Polyprenyl diphosphate <=> 4-Hydroxy-3-polyprenylbenzoate. all-trans-Polyprenyl diphosphate + 4-Hydroxybenzoate <=> 4-Hydroxy-3-polyprenylbenzoate + Diphosphate (R05000, EC 2.5.1.39). Catalysed by 4-hydroxybenzoate polyprenyltransferase: 103321066, 103321067, 103327039.
(2) 4-Hydroxy-3-polyprenylbenzoate <=> 3,4-Dihydroxy-5-polyprenylbenzoate. 4-Hydroxy-3-polyprenylbenzoate + 2 Reduced [2Fe-2S] ferredoxin + Oxygen + 2 H+ <=> 3,4-Dihydroxy-5-polyprenylbenzoate + 2 Oxidized [2Fe-2S] ferredoxin + H2O (R08770, EC 1.14.15.45). Catalysed by 4-hydroxy-3-polyprenylbenzoate 5-hydroxylase / 2-methoxy-6-polyprenylphenol 4-hydroxylase: 103337611.
(3) 3,4-Dihydroxy-5-polyprenylbenzoate <=> 3-Methoxy-4-hydroxy-5-polyprenylbenzoate. 3,4-Dihydroxy-5-polyprenylbenzoate + S-Adenosyl-L-methionine <=> 3-Methoxy-4-hydroxy-5-polyprenylbenzoate + S-Adenosyl-L-homocysteine (R08771, EC 2.1.1.114). Catalysed by polyprenyldihydroxybenzoate methyltransferase / 3-demethylubiquinol 3-O-methyltransferase: COQ3 (103328744).
(4) 3-Methoxy-4-hydroxy-5-polyprenylbenzoate <=> 2-Polyprenyl-6-methoxyphenol. 3-Methoxy-4-hydroxy-5-polyprenylbenzoate <=> 2-Polyprenyl-6-methoxyphenol + CO2 (R08772, EC 4.1.1.130). Catalysed by 4-hydroxy-3-methoxy-5-polyprenylbenzoate decarboxylase: 103342045.
(5) 2-Polyprenyl-6-methoxyphenol <=> 2-Methoxy-6-all-trans-polyprenyl-1,4-benzoquinol. 2-Polyprenyl-6-methoxyphenol + 2 Reduced [2Fe-2S] ferredoxin + Oxygen + 2 H+ <=> 2-Methoxy-6-all-trans-polyprenyl-1,4-benzoquinol + 2 Oxidized [2Fe-2S] ferredoxin + H2O (R13426, EC 1.14.15.46). Catalysed by 4-hydroxy-3-polyprenylbenzoate 5-hydroxylase / 2-methoxy-6-polyprenylphenol 4-hydroxylase: 103337611.
(6) 2-Methoxy-6-all-trans-polyprenyl-1,4-benzoquinol <=> 5-Methoxy-2-methyl-3-(all-trans-polyprenyl)benzene-1,4-diol. S-Adenosyl-L-methionine + 2-Methoxy-6-all-trans-polyprenyl-1,4-benzoquinol <=> S-Adenosyl-L-homocysteine + 5-Methoxy-2-methyl-3-(all-trans-polyprenyl)benzene-1,4-diol (R09737, EC 2.1.1.201). Catalysed by 2-methoxy-6-polyprenyl-1,4-benzoquinol methylase: 103323573.
(7) 5-Methoxy-2-methyl-3-(all-trans-polyprenyl)benzene-1,4-diol => 2-Polyprenyl-3-methyl-6-methoxy-1,4-benzoquinone. Reaction R13456. No gene is listed for this step.
(8) 2-Polyprenyl-3-methyl-6-methoxy-1,4-benzoquinone <=> 2-Polyprenyl-3-methyl-5-hydroxy-6-methoxy-1,4-benzoquinone. Reaction R13408. No gene is listed for this step.
(9) 2-Polyprenyl-3-methyl-5-hydroxy-6-methoxy-1,4-benzoquinone <=> Ubiquinone. 2-Polyprenyl-3-methyl-5-hydroxy-6-methoxy-1,4-benzoquinone + S-Adenosyl-L-methionine <=> Ubiquinone + S-Adenosyl-L-homocysteine (R08781, EC 2.1.1.64). Catalysed by polyprenyldihydroxybenzoate methyltransferase / 3-demethylubiquinol 3-O-methyltransferase: COQ3.

Malonate semialdehyde pathway, propanoyl-CoA => acetyl-CoA (module M00013, partly present)
(1) Propanoyl-CoA <=> Propenoyl-CoA. Propanoyl-CoA + Oxygen <=> Propenoyl-CoA + Hydrogen peroxide (R12356, EC 1.3.3.6). Catalysed by acyl-CoA oxidase: ACX2, ACX1, 103339462, 103341754, 103342967, 103344116.
(2) Propenoyl-CoA <=> 3-Hydroxypropionyl-CoA. 3-Hydroxypropionyl-CoA <=> Propenoyl-CoA + H2O (R03045, EC 4.2.1.17). Catalysed by enoyl-CoA hydratase: ECHIA.
(3) 3-Hydroxypropionyl-CoA <=> 3-Hydroxypropanoate. 3-Hydroxypropanoate + CoA <=> 3-Hydroxypropionyl-CoA + H2O (R03158, EC 3.1.2.4). Catalysed by 3-hydroxyisobutyryl-CoA hydrolase: 103320735, 103322388, 103328923, 103331389, 103331684, 103332314, 103332472, 103340904.
(4) 3-Hydroxypropanoate <=> 3-Oxopropanoate. 3-Hydroxypropanoate + NAD+ <=> 3-Oxopropanoate + NADH + H+ (R01608, EC 1.1.1.59). Catalysed by 3-hydroxyisobutyrate/3-hydroxypropionate dehydrogenase: 103325239.
(5) 3-Oxopropanoate <=> Acetyl-CoA. 3-Oxopropanoate + CoA + NAD+ <=> Acetyl-CoA + CO2 + NADH + H+ (R00705, EC 1.2.1.18, 1.2.1.27). Catalysed by malonate-semialdehyde dehydrogenase (acetylating) / methylmalonate-semialdehyde dehydrogenase: 103335150, 103335833, 103335834. Alternatively: 3-Oxopropanoate + CoA + NADP+ <=> Acetyl-CoA + CO2 + NADPH + H+ (R00706, EC 1.2.1.18). Catalysed by malonate-semialdehyde dehydrogenase (acetylating) / methylmalonate-semialdehyde dehydrogenase: 103335150, 103335833, 103335834.

Purine degradation, xanthine => urea (module M00546, partly present)
(1) Xanthine <=> Urate. Reaction R02103 (LOC103326686), as in step 7 of module M00958. Alternatively: Reaction R02107 (LOC103326686), as in step 7 of module M00958.
(2) Urate <=> 5-Hydroxyisourate. Urate + Oxygen + H2O <=> 5-Hydroxyisourate + Hydrogen peroxide (R02106, EC 1.7.3.3). Catalysed by urate oxidase: 103330981.
(3) 5-Hydroxyisourate <=> 5-Hydroxy-2-oxo-4-ureido-2,5-dihydro-1H-imidazole-5-carboxylate. 5-Hydroxyisourate + H2O <=> 5-Hydroxy-2-oxo-4-ureido-2,5-dihydro-1H-imidazole-5-carboxylate (R06601, EC 3.5.2.17). Catalysed by 5-hydroxyisourate hydrolase / 2-oxo-4-hydroxy-4-carboxy-5-ureidoimidazoline decarboxylase: 103331390.
(4) 5-Hydroxy-2-oxo-4-ureido-2,5-dihydro-1H-imidazole-5-carboxylate <=> (S)-Allantoin. 5-Hydroxy-2-oxo-4-ureido-2,5-dihydro-1H-imidazole-5-carboxylate <=> (S)-Allantoin + CO2 (R06604, EC 4.1.1.97). Catalysed by 5-hydroxyisourate hydrolase / 2-oxo-4-hydroxy-4-carboxy-5-ureidoimidazoline decarboxylase: 103331390.
(5) (S)-Allantoin <=> Allantoate. (S)-Allantoin + H2O <=> Allantoate (R02425, EC 3.5.2.5). Catalysed by allantoinase: ALN (103324747).
(6) Allantoate <=> Urea. Reaction R02422. No gene is listed for this step.

Thiamine biosynthesis, plants, AIR (+ NAD+) => TMP/thiamine/TPP (module M00897, partly present)
(1) Glycine + NAD+ <=> ADP-5-ethyl-4-methylthiazole-2-carboxylate. NAD+ + Glycine + [Protein]-L-cysteine <=> ADP-5-ethyl-4-methylthiazole-2-carboxylate + Nicotinamide + [Protein]-dehydroalanine + 3 H2O (R10685, EC 2.4.2.60). Catalysed by cysteine-dependent adenosine diphosphate thiazole synthase: LOC103342510 (103342510), LOC148918888 (148918888).
(2) ADP-5-ethyl-4-methylthiazole-2-carboxylate <=> 2-(2-Carboxy-4-methylthiazol-5-yl)ethyl phosphate. Reaction R10711. No gene is listed for this step.
(3) New starting compound: Aminoimidazole ribotide <=> 4-Amino-2-methyl-5-(phosphooxymethyl)pyrimidine. Reaction R03472. No gene is listed for this step.
(4) 4-Amino-2-methyl-5-(phosphooxymethyl)pyrimidine <=> 4-Amino-5-hydroxymethyl-2-methylpyrimidine diphosphate. Reaction R04509 (TH1), as in step 3 of module M00899.
(5) 4-Amino-5-hydroxymethyl-2-methylpyrimidine diphosphate + 2-(2-Carboxy-4-methylthiazol-5-yl)ethyl phosphate <=> Thiamin monophosphate. 4-Amino-5-hydroxymethyl-2-methylpyrimidine diphosphate + 2-(2-Carboxy-4-methylthiazol-5-yl)ethyl phosphate <=> Thiamin monophosphate + Diphosphate + CO2 (R10712, EC 2.5.1.3). Catalysed by hydroxymethylpyrimidine kinase / phosphomethylpyrimidine kinase / thiamine-phosphate diphosphorylase: TH1.
(6) Thiamin monophosphate <=> Thiamine. Thiamin monophosphate + H2O <=> Thiamine + Orthophosphate (R02135, EC 3.1.3.100). Catalysed by ribosome biogenesis GTPase / thiamine phosphate phosphatase: EMB1688 (103322050); thiamine phosphate phosphatase / amino-HMP aminohydrolase: 103318720, 103334406.
(7) Thiamine <=> Thiamin diphosphate. ATP + Thiamine <=> AMP + Thiamin diphosphate (R00619, EC 2.7.6.2). Catalysed by thiamine pyrophosphokinase: 103333916.

Ornithine-ammonia cycle (module M00978, partly present)
(1) Ammonia <=> L-Glutamine. ATP + L-Glutamate + Ammonia <=> ADP + Orthophosphate + L-Glutamine (R00253, EC 6.3.1.2). Catalysed by glutamine synthetase: 103321068, GS2 (103322866), 103328723, GLN1.3 (103338669).
(2) L-Glutamine <=> Carbamoyl phosphate. 2 ATP + L-Glutamine + HCO3- + H2O <=> 2 ADP + Orthophosphate + L-Glutamate + Carbamoyl phosphate (R00575, EC 6.3.5.5). Catalysed by carbamoyl-phosphate synthase large subunit: CARB (103324429); carbamoyl-phosphate synthase small subunit: 103332037, 103341837.
(3) Carbamoyl phosphate <=> L-Citrulline. Reaction R01398 (OTC), as in step 1 of module M00844.
(4) L-Citrulline <=> N-(L-Arginino)succinate. Reaction R01954 (LOC103322021, LOC103338044), as in step 2 of module M00844.
(5) N-(L-Arginino)succinate <=> L-Arginine. Reaction R01086 (103319492), as in step 3 of module M00844.
(6) L-Arginine <=> CO2 + Ammonia. Reaction R13308. No gene is listed for this step.

Ascorbate biosynthesis, animals, glucose-1P => ascorbate (module M00129, partly present)
(1) D-Glucose 1-phosphate <=> UDP-glucose. Reaction R00289 (103327373, 103331370, USP, UGP3), as in step 1 of module M00854.
(2) UDP-glucose <=> UDP-glucuronate. Reaction R00286 (103321491, 103326845, 103330088, 103338599), as in step 1 of module M00997.
(3) UDP-glucuronate <=> beta-D-Glucuronoside. Reaction R01383. No gene is listed for this step.
(4) beta-D-Glucuronoside <=> D-Glucuronate. Reaction R01478. No gene is listed for this step.
(5) D-Glucuronate <=> L-Gulonate. L-Gulonate + NADP+ <=> D-Glucuronate + NADPH + H+ (R01481, EC 1.1.1.2). Catalysed by alcohol dehydrogenase (NADP+): 103321033, 103338880, 103338899, 103338909, 103338920.
(6) L-Gulonate <=> L-Gulono-1,4-lactone. Reaction R02933. No gene is listed for this step.
(7) L-Gulono-1,4-lactone => Ascorbate. L-Gulono-1,4-lactone + Oxygen <=> L-xylo-Hexulonolactone + Hydrogen peroxide (R03184, EC 1.1.3.8). Catalysed by L-gulonolactone oxidase: GULLO3 (103320196), 103332140. Then: Ascorbate <=> L-xylo-Hexulonolactone (R00647). Non-enzymatic. Alternatively: L-Gulono-1,4-lactone + Oxygen <=> Ascorbate + Hydrogen peroxide (R10053, EC 1.1.3.8). Catalysed by L-gulonolactone oxidase: GULLO3, 103332140.

Pantothenate biosynthesis, valine/L-aspartate => pantothenate (module M00119, partly present)
(1) L-Valine <=> 3-Methyl-2-oxobutanoic acid. Reaction R01214 (103320512, 103320513, ATBCAT-5, 103334948, 103334949), as in step 5 of module M00019.
(2) 3-Methyl-2-oxobutanoic acid <=> 2-Dehydropantoate. 5,10-Methylenetetrahydrofolate + 3-Methyl-2-oxobutanoic acid + H2O <=> Tetrahydrofolate + 2-Dehydropantoate (R01226, EC 2.1.2.11). Catalysed by 3-methyl-2-oxobutanoate hydroxymethyltransferase: 103332062.
(3) 2-Dehydropantoate <=> (R)-Pantoate. Reaction R02472. No gene is listed for this step.
(4) New starting compound: L-Aspartate <=> beta-Alanine. L-Aspartate <=> beta-Alanine + CO2 (R00489, EC 4.1.1.15). Catalysed by glutamate decarboxylase: 103321004, 103327341, 103327380, 103327381, 103338893.
(5) (R)-Pantoate + beta-Alanine <=> Pantothenate. ATP + (R)-Pantoate + beta-Alanine <=> AMP + Diphosphate + Pantothenate (R02473, EC 6.3.2.1). Catalysed by pantoate--beta-alanine ligase: PANC (103334332).

beta-Oxidation, peroxisome, VLCFA (module M00861, partly present)
(1) (6Z,9Z,12Z,15Z,18Z,21Z)-Tetracosahexaenoyl-CoA => (2E,6Z,9Z,12Z,15Z,18Z,21Z)-Tetracosaheptaenoyl-CoA. (6Z,9Z,12Z,15Z,18Z,21Z)-Tetracosahexaenoyl-CoA + Oxygen <=> (2E,6Z,9Z,12Z,15Z,18Z,21Z)-Tetracosaheptaenoyl-CoA + Hydrogen peroxide (R07934, EC 1.3.3.6). Catalysed by acyl-CoA oxidase: ACX2, ACX1, 103339462, 103341754, 103342967, 103344116.
(2) (2E,6Z,9Z,12Z,15Z,18Z,21Z)-Tetracosaheptaenoyl-CoA => (3R,6Z,9Z,12Z,15Z,18Z,21Z)-3-Hydroxytetracosahexaenoyl-CoA. Reaction R07935. No gene is listed for this step.
(3) (3R,6Z,9Z,12Z,15Z,18Z,21Z)-3-Hydroxytetracosahexaenoyl-CoA => (6Z,9Z,12Z,15Z,18Z,21Z)-3-Oxotetracosahexaenoyl-CoA. Reaction R07936. No gene is listed for this step.
(4) (6Z,9Z,12Z,15Z,18Z,21Z)-3-Oxotetracosahexaenoyl-CoA => (4Z,7Z,10Z,13Z,16Z,19Z)-Docosahexaenoyl-CoA. (4Z,7Z,10Z,13Z,16Z,19Z)-Docosahexaenoyl-CoA + Acetyl-CoA <=> CoA + (6Z,9Z,12Z,15Z,18Z,21Z)-3-Oxotetracosahexaenoyl-CoA (R07937, EC 2.3.1.16). Catalysed by acetyl-CoA acyltransferase 1: 103324319, KAT5.
(5) New starting compound: (6Z,9Z,12Z,15Z,18Z)-Tetracosapentaenoyl-CoA => (2E,6Z,9Z,12Z,15Z,18Z)-Tetracosahexaenoyl-CoA. (6Z,9Z,12Z,15Z,18Z)-Tetracosapentaenoyl-CoA + Oxygen <=> (2E,6Z,9Z,12Z,15Z,18Z)-Tetracosahexaenoyl-CoA + Hydrogen peroxide (R07950, EC 1.3.3.6). Catalysed by acyl-CoA oxidase: ACX2, ACX1, 103339462, 103341754, 103342967, 103344116.
(6) (2E,6Z,9Z,12Z,15Z,18Z)-Tetracosahexaenoyl-CoA => (3R,6Z,9Z,12Z,15Z,18Z)-3-Hydroxytetracosapentaenoyl-CoA. Reaction R07951. No gene is listed for this step.
(7) (3R,6Z,9Z,12Z,15Z,18Z)-3-Hydroxytetracosapentaenoyl-CoA => (6Z,9Z,12Z,15Z,18Z)-3-Oxotetracosapentaenoyl-CoA. Reaction R07952. No gene is listed for this step.
(8) (6Z,9Z,12Z,15Z,18Z)-3-Oxotetracosapentaenoyl-CoA => (4Z,7Z,10Z,13Z,16Z)-Docosapentaenoyl-CoA. (4Z,7Z,10Z,13Z,16Z)-Docosapentaenoyl-CoA + Acetyl-CoA <=> CoA + (6Z,9Z,12Z,15Z,18Z)-3-Oxotetracosapentaenoyl-CoA (R07953, EC 2.3.1.16). Catalysed by acetyl-CoA acyltransferase 1: 103324319, KAT5.

Mugineic acid biosynthesis, methionine => 3-epihydroxymugineic acid (module M00953, partly present)
(1) L-Methionine <=> S-Adenosyl-L-methionine. Reaction R00177 (103323276, SAM-2, 103339824, 103344495), as in step 1 of module M00034.
(2) S-Adenosyl-L-methionine <=> Nicotianamine. 3 S-Adenosyl-L-methionine <=> 3 5'-Methylthioadenosine + Nicotianamine (R00075, EC 2.5.1.43). Catalysed by nicotianamine synthase: 103323493, NAS4 (103344131).
(3) Nicotianamine <=> 3''-Deamino-3''-oxonicotianamine. Reaction R07277. No gene is listed for this step.
(4) 3''-Deamino-3''-oxonicotianamine <=> 2'-Deoxymugineic acid. 2'-Deoxymugineic acid + NAD+ <=> 3''-Deamino-3''-oxonicotianamine + NADH + H+ (R07141, EC 1.1.1.285). Catalysed by 3''-deamino-3''-oxonicotianamine reductase: 103321843, 103321918. Alternatively: 2'-Deoxymugineic acid + NADP+ <=> 3''-Deamino-3''-oxonicotianamine + NADPH + H+ (R07142, EC 1.1.1.285). Catalysed by 3''-deamino-3''-oxonicotianamine reductase: 103321843, 103321918.
(5) 2'-Deoxymugineic acid <=> Mugineic acid. Reaction R07185. No gene is listed for this step.
(6) Mugineic acid <=> 3-Epihydroxymugineic acid. Reaction R07186. No gene is listed for this step.
(7) From the product of step 4: 2'-Deoxymugineic acid <=> 3-Epihydroxy-2'-deoxymugineic acid. Reaction R07187. No gene is listed for this step.
(8) 3-Epihydroxy-2'-deoxymugineic acid <=> 3-Epihydroxymugineic acid. Reaction R12826. No gene is listed for this step.

Pantothenate biosynthesis, 2-oxoisovalerate/spermine => pantothenate (module M00913, partly present)
(1) 3-Methyl-2-oxobutanoic acid <=> 2-Dehydropantoate. Reaction R01226 (103332062), as in step 2 of module M00119.
(2) 2-Dehydropantoate <=> (R)-Pantoate. Reaction R02472. No gene is listed for this step.
(3) New starting compound: Spermine <=> 3-Aminopropanal. Spermine + Oxygen + H2O <=> Spermidine + 3-Aminopropanal + Hydrogen peroxide (R09076, EC 1.5.3.16, 1.5.3.17). Catalysed by spermine oxidase: PAO5 (103340722); polyamine oxidase: 103330642, 103330668; polyamine oxidase: PAO4 (103327360), PAO2 (103328951).
(4) 3-Aminopropanal <=> beta-Alanine. 3-Aminopropanal + NAD+ + H2O <=> beta-Alanine + NADH + H+ (R00904, EC 1.2.1.3). Catalysed by aldehyde dehydrogenase (NAD+): 103319801, 103321739, ALDH22A1 (103323163), 103327081, 103327096, ALDH2B4 (103338326), ALDH3F1 (103340164); aldehyde dehydrogenase family 7 member A1: ALDH7B4.
(5) (R)-Pantoate + beta-Alanine <=> Pantothenate. Reaction R02473 (PANC), as in step 5 of module M00119.

Phenylalanine biosynthesis, chorismate => phenylpyruvate => phenylalanine (module M00024, partly present)
(1) Chorismate <=> Prephenate. Reaction R01715 (CM2, CM3, CM1), as in step 1 of module M00910.
(2) Prephenate <=> Phenylpyruvate. Prephenate <=> Phenylpyruvate + H2O + CO2 (R01373, EC 4.2.1.51, 4.2.1.91). Catalysed by arogenate/prephenate dehydratase: ADT1, ADT2, 103326692.
(3) Phenylpyruvate <=> L-Phenylalanine. L-Phenylalanine + 2-Oxoglutarate <=> Phenylpyruvate + L-Glutamate (R00694, EC 2.6.1.1, 2.6.1.5, 2.6.1.9). Catalysed by aspartate aminotransferase, chloroplastic: ASP5; tyrosine aminotransferase: TAT7, 103328397; histidinol-phosphate aminotransferase: LOC103334135; aspartate aminotransferase, cytoplasmic: ASP3, 103320186; aspartate aminotransferase, mitochondrial: ASP1; bifunctional aspartate aminotransferase and glutamate/aspartate-prephenate aminotransferase: AAT.

Methionine degradation (module M00035, partly present)
(1) L-Methionine <=> S-Adenosyl-L-methionine. Reaction R00177 (103323276, SAM-2, 103339824, 103344495), as in step 1 of module M00034.
(2) S-Adenosyl-L-methionine <=> S-Adenosyl-L-homocysteine. S-Adenosyl-L-methionine + DNA cytosine <=> S-Adenosyl-L-homocysteine + 5-Methylcytosine in DNA (R04858, EC 2.1.1.37). Catalysed by DNA (cytosine-5)-methyltransferase 1: CMT3 (103325919), CMT2 (103336940), 103340319; DNA (cytosine-5)-methyltransferase 3: 103344610.
(3) S-Adenosyl-L-homocysteine <=> L-Homocysteine. S-Adenosyl-L-homocysteine + H2O <=> Adenosine + L-Homocysteine (R00192, EC 3.13.2.1). Catalysed by adenosylhomocysteinase: HOG1 (103322659).
(4) L-Serine + L-Homocysteine <=> L-Cystathionine. Reaction R01290. No gene is listed for this step.

Adenine ribonucleotide biosynthesis, IMP => ADP,ATP (module M00049, partly present)
(1) IMP <=> N6-(1,2-Dicarboxyethyl)-AMP. GTP + IMP + L-Aspartate <=> GDP + Orthophosphate + N6-(1,2-Dicarboxyethyl)-AMP (R01135, EC 6.3.4.4). Catalysed by adenylosuccinate synthase: 103334958, 103336697.
(2) N6-(1,2-Dicarboxyethyl)-AMP <=> AMP. Reaction R01083. No gene is listed for this step.
(3) AMP <=> ADP. ATP + AMP <=> 2 ADP (R00127, EC 2.7.4.3). Catalysed by adenylate kinase: AMK2 (103319181), 103330359, 103332505, ADK1 (103338039), 103340450, 103341365; adenylate kinase: 103322382, 103322385, 103335628, 103342730.
(4) ADP <=> ATP. ATP + NDP <=> ADP + Nucleoside triphosphate (R00331, EC 2.7.4.6). Catalysed by nucleoside-diphosphate kinase: NDPK1, NDPK2.

Inositol phosphate metabolism, PI=> PIP2 => Ins(1,4,5)P3 => Ins(1,3,4,5)P4 (module M00130, partly present)
(1) 1-Phosphatidyl-D-myo-inositol <=> 1-Phosphatidyl-1D-myo-inositol 4-phosphate. ATP + 1-Phosphatidyl-D-myo-inositol <=> ADP + 1-Phosphatidyl-1D-myo-inositol 4-phosphate (R03361, EC 2.7.1.67). Catalysed by phosphatidylinositol 4-kinase A: 103335629; phosphatidylinositol 4-kinase B: LOC103328603 (103328603).
(2) 1-Phosphatidyl-1D-myo-inositol 4-phosphate <=> 1-Phosphatidyl-D-myo-inositol 4,5-bisphosphate. ATP + 1-Phosphatidyl-1D-myo-inositol 4-phosphate <=> ADP + 1-Phosphatidyl-D-myo-inositol 4,5-bisphosphate (R03469, EC 2.7.1.68). Catalysed by 1-phosphatidylinositol-4-phosphate 5-kinase: 103319080, 103330840, PIPK10 (103332286), PIP5K2 (103332922), PIP5K9 (103339801), PIP5K5 (103341390).
(3) 1-Phosphatidyl-D-myo-inositol 4,5-bisphosphate <=> D-myo-Inositol 1,4,5-trisphosphate. 1-Phosphatidyl-D-myo-inositol 4,5-bisphosphate + H2O <=> D-myo-Inositol 1,4,5-trisphosphate + 1,2-Diacyl-sn-glycerol (R03435, EC 3.1.4.11). Catalysed by phosphatidylinositol phospholipase C, delta: 103320887, 103320896, 103320905, 103332782, 103332783.
(4) D-myo-Inositol 1,4,5-trisphosphate <=> 1D-myo-Inositol 1,3,4,5-tetrakisphosphate. Reaction R03433. No gene is listed for this step.

CMP-KDO biosynthesis, ribulose-5P => CMP-KDO (module M00063, partly present)
(1) D-Ribulose 5-phosphate <=> D-Arabinose 5-phosphate. D-Arabinose 5-phosphate <=> D-Ribulose 5-phosphate (R01530, EC 5.3.1.13). Catalysed by arabinose-5-phosphate isomerase: SETH3 (103334465).
(2) D-Arabinose 5-phosphate <=> 3-Deoxy-D-manno-octulosonate 8-phosphate. 3-Deoxy-D-manno-octulosonate 8-phosphate + Orthophosphate <=> Phosphoenolpyruvate + D-Arabinose 5-phosphate + H2O (R03254, EC 2.5.1.55). Catalysed by 2-dehydro-3-deoxyphosphooctonate aldolase (KDO 8-P synthase): 103325651.
(3) 3-Deoxy-D-manno-octulosonate 8-phosphate <=> 3-Deoxy-D-manno-octulosonate. Reaction R03350. No gene is listed for this step.
(4) 3-Deoxy-D-manno-octulosonate <=> CMP-3-deoxy-D-manno-octulosonate. CTP + 3-Deoxy-D-manno-octulosonate <=> Diphosphate + CMP-3-deoxy-D-manno-octulosonate (R03351, EC 2.7.7.38). Catalysed by 3-deoxy-manno-octulosonate cytidylyltransferase (CMP-KDO synthetase): 103324765, CKS (103326214).

Isoleucine biosynthesis, pyruvate => 2-oxobutanoate (module M00535, partly present)
(1) Pyruvate <=> (R)-2-Methylmalate. Reaction R07399. No gene is listed for this step.
(2) (R)-2-Methylmalate <=> 2-Methylmaleate. (R)-2-Methylmalate <=> 2-Methylmaleate + H2O (R03896, EC 4.2.1.35). Catalysed by 3-isopropylmalate/(R)-2-methylmalate dehydratase large subunit: IIL1; 3-isopropylmalate/(R)-2-methylmalate dehydratase small subunit: 103337074.
(3) 2-Methylmaleate <=> D-erythro-3-Methylmalate. 2-Methylmaleate + H2O <=> D-erythro-3-Methylmalate (R03898, EC 4.2.1.35). Catalysed by 3-isopropylmalate/(R)-2-methylmalate dehydratase large subunit: IIL1; 3-isopropylmalate/(R)-2-methylmalate dehydratase small subunit: 103337074.
(4) D-erythro-3-Methylmalate <=> 2-Oxobutanoate. 2-Oxobutanoate + CO2 + NADH + H+ <=> D-erythro-3-Methylmalate + NAD+ (R00994, EC 1.1.1.85). Catalysed by 3-isopropylmalate dehydrogenase: 103328136.

Galactose degradation, Leloir pathway, galactose => alpha-D-glucose-1P (module M00632, partly present)
(1) D-Galactose <=> alpha-D-Galactose (R10619, EC 5.1.3.3). Catalysed by aldose 1-epimerase: 103329983, 103338401, 103338685.
(2) alpha-D-Galactose <=> alpha-D-Galactose 1-phosphate. Reaction R01092. No gene is listed for this step.
(3) alpha-D-Galactose 1-phosphate + UDP-glucose <=> UDP-alpha-D-galactose + D-Glucose 1-phosphate. UDP-glucose + alpha-D-Galactose 1-phosphate <=> D-Glucose 1-phosphate + UDP-alpha-D-galactose (R00955, EC 2.7.7.12). Catalysed by UDPglucose--hexose-1-phosphate uridylyltransferase: 103338978.
(4) UDP-alpha-D-galactose <=> UDP-glucose. UDP-glucose <=> UDP-alpha-D-galactose (R00291, EC 5.1.3.2). Catalysed by UDP-glucose 4-epimerase: LOC103337429 (103337429), LOC103337743 (103337743).

Keratan sulfate degradation (module M00079, partly present)
(1) Keratan sulfate <=> (Gal)2 (GlcNAc)2 (S)3. Reaction R07805. No gene is listed for this step.
(2) (Gal)2 (GlcNAc)2 (S)3 <=> (Gal)2 (GlcNAc)2 (S)2. Reaction R07806. No gene is listed for this step.
